Fatty acid synthesis in Bacillus subtilis subsp. subtilis str. 168
Subsystem of pul1_transposed_filled_constrained (YahyaFarooqi/AntiGEM), a genome-scale metabolic model of Bacillus subtilis subsp. subtilis str. 168. It holds 7 reactions and 9 genes.
The model file names no subsystems; reactions are grouped by the subsystem or pathway that their identifiers have in BiGG, VMH, KEGG or MetaCyc, so a group may be only a fragment of its pathway.

- 14 H+ + Isobutyryl-CoA + 5 Malonyl CoA + 10 NADPH => 5 CO2 + 6 CoA + Fatty acid (Iso-C14:0) + 4 H2O + 10 NADP+ in the cytosol. B-ketoacyl synthetase (Iso-C14:0) (EC 2.3.1.41), encoded by (fabD [BSU15900] and fabF [BSU11340] and fabG [BSU15910] and fabHA [BSU11330] and fabI [BSU11720] and ycsD [BSU04030]) or (fabD [BSU15900] and fabF [BSU11340] and fabG [BSU15910] and fabHB [BSU10170] and fabL [BSU08650] and fabZ [BSU36370]).
- Acetyl-CoA + 23 H+ + 8 Malonyl CoA + 16 NADPH => 8 CO2 + 9 CoA + 7 H2O + 16 NADP+ + Octadecanoate (n-C18:0) in the cytosol. B-ketoacyl synthetase (octadecanoate) (EC 2.3.1.41), encoded by (fabD [BSU15900] and fabF [BSU11340] and fabG [BSU15910] and fabHA [BSU11330] and fabI [BSU11720] and ycsD [BSU04030]) or (fabD [BSU15900] and fabF [BSU11340] and fabG [BSU15910] and fabHB [BSU10170] and fabL [BSU08650] and fabZ [BSU36370]).
- 14 H+ + Isovaleryl-CoA + 5 Malonyl CoA + 10 NADPH => 5 CO2 + 6 CoA + Fatty acid (Iso-C15:0) + 4 H2O + 10 NADP+ in the cytosol. B-ketoacyl synthetase (Iso-C15:0) (EC 2.3.1.41), encoded by (fabD [BSU15900] and fabF [BSU11340] and fabG [BSU15910] and fabHB [BSU10170] and fabL [BSU08650] and fabZ [BSU36370]) or (fabD [BSU15900] and fabF [BSU11340] and fabG [BSU15910] and fabHA [BSU11330] and fabI [BSU11720] and ycsD [BSU04030]).
- 2-Methylbutanoyl-CoA + 14 H+ + 5 Malonyl CoA + 10 NADPH => 5 CO2 + 6 CoA + Fatty acid (Anteiso-C15:0) + 4 H2O + 10 NADP+ in the cytosol. B-ketoacyl synthetase (Anteiso-C15:0) (EC 2.3.1.41), encoded by (fabD [BSU15900] and fabF [BSU11340] and fabG [BSU15910] and fabHA [BSU11330] and fabI [BSU11720] and ycsD [BSU04030]) or (fabD [BSU15900] and fabF [BSU11340] and fabG [BSU15910] and fabHB [BSU10170] and fabL [BSU08650] and fabZ [BSU36370]).
- 17 H+ + Isobutyryl-CoA + 6 Malonyl CoA + 12 NADPH => 6 CO2 + 7 CoA + Fatty acid (iso-C16:0) + 5 H2O + 12 NADP+ in the cytosol. B-ketoacyl synthetase (Iso-C16:0) (EC 2.3.1.41), encoded by (fabD [BSU15900] and fabF [BSU11340] and fabG [BSU15910] and fabHA [BSU11330] and fabI [BSU11720] and ycsD [BSU04030]) or (fabD [BSU15900] and fabF [BSU11340] and fabG [BSU15910] and fabHB [BSU10170] and fabL [BSU08650] and fabZ [BSU36370]).
- 17 H+ + Isovaleryl-CoA + 6 Malonyl CoA + 12 NADPH => 6 CO2 + 7 CoA + Fatty acid (Iso-C17:0) + 5 H2O + 12 NADP+ in the cytosol. B-ketoacyl synthetase (Iso-C17:0) (EC 2.3.1.41), encoded by (fabD [BSU15900] and fabF [BSU11340] and fabG [BSU15910] and fabHA [BSU11330] and fabI [BSU11720] and ycsD [BSU04030]) or (fabD [BSU15900] and fabF [BSU11340] and fabG [BSU15910] and fabHB [BSU10170] and fabL [BSU08650] and fabZ [BSU36370]).
- 2-Methylbutanoyl-CoA + 17 H+ + 6 Malonyl CoA + 12 NADPH => 6 CO2 + 7 CoA + Fatty acid (Anteiso-C17:0) + 5 H2O + 12 NADP+ in the cytosol. B-ketoacyl synthetase (Anteiso-C17:0) (EC 2.3.1.41), encoded by (fabD [BSU15900] and fabF [BSU11340] and fabG [BSU15910] and fabI [BSU11720] and ycsD [BSU04030]) or (fabD [BSU15900] and fabF [BSU11340] and fabG [BSU15910] and fabHB [BSU10170] and fabL [BSU08650] and fabZ [BSU36370]).